273121.8 (emmamglass/PATHGENN): Pyrimidine metabolism
Organism: Wolinella succinogenes DSM 1740
42 reactions and 38 genes.
The model file names no subsystems; reactions are grouped by the subsystem or pathway that their identifiers have in BiGG, VMH, KEGG or MetaCyc, so a group may be only a fragment of its pathway.
Identifiers like mdv:C5Q96_06450 are KEGG genes, often of other species, which seem to stand in for this genome's matching genes.

- dCMP + H2O → Deoxycytidine + Phosphate in the cytosol. 5'-Nucleotidase (Dcmp) (EC 3.1.3.-, 3.1.3.5), encoded by mdv:C5Q96_06450 or bih:BIP78_1623 or wsu:WS1678.
- H2O + H+ + Deoxycytidine ⇌ NH3 + Deoxyuridine in the cytosol. Deoxycytidine aminohydrolase (EC 3.5.4.14, 3.5.4.5), encoded by dau:Daud_2046.
- Phosphate + Deoxyuridine ⇌ Uracil + deoxyribose-1-phosphate in the cytosol. deoxyuridine:orthophosphate 2-deoxy-D-ribosyltransferase (EC 2.4.2.1, 2.4.2.23, 2.4.2.3), encoded by apv:Apar_0977.
- Phosphate + Uridine ⇌ Uracil + Ribose 1-phosphate in the cytosol. Uridine:Phosphate Alpha-D-Ribosyltransferase (EC 2.4.2.2, 2.4.2.3), encoded by wsu:WS0164.
- Uracil + PRPP → PPi + H+ + UMP in the cytosol. UMP diphosphorylase (EC 2.4.2.9), encoded by wsu:WS1653.
- UMP + H2O → Uridine + Phosphate in the cytosol. Rxnqt-4150 (EC 3.1.3.5), encoded by mdv:C5Q96_06450 or bih:BIP78_1623 or wsu:WS1678.
- H2O + H+ + Cytidine ⇌ NH3 + Uridine in the cytosol. Cytidine Deaminase (EC 3.5.4.5), encoded by dau:Daud_2046.
- ATP + H+ + UMP ⇌ ADP + UDP in the cytosol. Ump Kinase (EC 2.7.4.14, 2.7.4.22, 2.7.4.4), encoded by wsu:WS0238.
- Cytosine + Ribose 1-phosphate → Phosphate + Cytidine in the cytosol. Cytidine:orthophosphate alpha-D-ribosyltransferase (EC 2.4.2.2), encoded by wsu:WS0164.
- Phosphate + Thymidine ⇌ deoxyribose-1-phosphate + Thymine in the cytosol. Thymidine:Phosphate Deoxy-Alpha-D-Ribosyltransferase (EC 2.4.2.2, 2.4.2.4), encoded by wsu:WS0164.
- 5-Methylcytosine + H2O + H+ ⇌ Thymine + NH3 in the cytosol. 5-Methylcytosine aminohydrolase (EC 3.5.4.1), encoded by wsu:WS1357 or loki:Lokiarch_40350.
- ATP + Deoxyuridine ⇌ ADP + H+ + dUMP in the cytosol. ATP:deoxyuridine 5'-phosphotransferase (EC 2.7.1.21), no gene assigned.
- dUMP + H2O → Deoxyuridine + Phosphate in the cytosol. 5'-Nucleotidase (Dump) (EC 3.1.3.5), encoded by mdv:C5Q96_06450 or bih:BIP78_1623 or wsu:WS1678.
- 5-10-Methylenetetrahydrofolate + dUMP + FADH2 ⇌ FAD + Tetrahydrofolate + dTMP in the cytosol. 5,10-Methylenetetrahydrofolate,Nadph:Dump C-Methyltransferase (EC 2.1.1.148), encoded by wsu:WS2228.
- dTMP + H2O → Thymidine + Phosphate in the cytosol. 5'-nucleotidase (dTMP) (EC 3.1.3.35, 3.1.3.5), encoded by mdv:C5Q96_06450 or bih:BIP78_1623 or wsu:WS1678.
- ATP + H+ + dTMP ⇌ ADP + dTDP in the cytosol. Thymidylate Kinase (EC 2.7.4.12, 2.7.4.13, 2.7.4.9), encoded by wsu:WS0613.
- dTDP + ATP ⇌ TTP + ADP in the cytosol. Dtdp Phosphotransferase (EC 2.7.4.6), encoded by wsu:WS1991.
- ATP + H+ + dUMP ⇌ ADP + dUDP in the cytosol. ATP:dUMP phosphotransferase (EC 2.7.4.4, 2.7.4.9), encoded by wsu:WS0613.
- UDP + trdrd ⇌ dUDP + H2O + trdox in the cytosol. 2'-Deoxyuridine 5'-diphosphate:oxidized-thioredoxin (EC 1.17.4.1), encoded by wsu:WS1764 or hcl:NCTC13205_00209 or faa:HMPREF0389_01621.
- ATP + dUDP ⇌ ADP + dUTP in the cytosol. Dudp Phosphotransferase (EC 2.7.4.6), encoded by wsu:WS1991.
- dUTP + H2O → PPi + 2 H+ + dUMP in the cytosol. Dutp Pyrophosphatase (EC 3.6.1.19, 3.6.1.23), encoded by wsu:WS1795 or wsu:WS0800.
- H2O + H+ + dCTP ⇌ NH3 + dUTP in the cytosol. Dctp Deaminase (EC 3.5.4.13), encoded by wsu:WS1071.
- CDP + trdrd ⇌ dCDP + H2O + trdox in the cytosol. 2'-Deoxycytidine diphosphate:oxidized-thioredoxin 2'-oxidoreductase (EC 1.17.4.1), encoded by wsu:WS1764 or hcl:NCTC13205_00209 or faa:HMPREF0389_01621.
- ATP + dCDP ⇌ dCTP + ADP in the cytosol. Dcdp Phosphotransferase (EC 2.7.4.6), encoded by wsu:WS1991.
- NADPH + H+ + trdox ⇌ NADP + trdrd in the cytosol. Thioredoxin Reductase (Nadph) (EC 1.6.4.5, 1.8.1.9), encoded by lpil:LIP_0504 or goq:ACH46_10195 or bug:BC1001_1598 or wsu:WS0454 or wsu:WS0327.
- CMP + H2O → Cytidine + Phosphate in the cytosol. Cytidine-5'-Monophosphate Phosphohydrolase (EC 3.1.3.5, 3.1.3.91), encoded by mdv:C5Q96_06450 or bih:BIP78_1623 or wsu:WS1678.
- L-Glutamine + H2CO3 + H2O + 2 ATP → L-Glutamate + Carbamoylphosphate + 2 ADP + Phosphate + 2 H+ in the cytosol. CARBPSYN-RXN (EC 6.3.5.5), encoded by haxi:HAALTHF_04080n or wsu:WS2147 or wsu:WS2050.
- L-Aspartate + Carbamoylphosphate → Phosphate + H+ + N-Carbamoyl-L-aspartate in the cytosol. ASPCARBTRANS-RXN (EC 2.1.3.2), encoded by wsu:WS0580.
- N-Carbamoyl-L-aspartate + H+ ⇌ H2O + S-Dihydroorotate in the cytosol. Dihydroorotase (EC 3.5.2.3), encoded by wsu:WS1479 or wsu:WS2002.
- S-Dihydroorotate + Chinone ⇌ Orotate + Quinol in the cytosol. (S)-dihydroorotate:quinone oxidoreductase (EC 1.3.5.2), encoded by wsu:WS2219.
- PPi + H+ + Orotidylic acid ⇌ PRPP + Orotate in the cytosol. OPRT (EC 2.4.2.10), encoded by wsu:WS0315.
- Orotidylic acid + H+ → CO2 + UMP in the cytosol. ODCase (EC 4.1.1.23), encoded by wsu:WS0297.
- UppppU + H2O → UTP + H+ + UMP in the cytosol. P1,P4-Bis(5'-Uridyl)-Tetraphosphate Uridylohydrolase (EC 3.6.1.17), encoded by nax:HC341_00990.
- UTP + H2O + ATP + L-Glutamine → CTP + ADP + Phosphate + L-Glutamate + 2 H+ in the cytosol. CTP synthase (EC 6.3.4.2), encoded by hhm:BN341_18130 or wsu:WS0224.
- ATP + CDP ⇌ ADP + CTP in the cytosol. ATP:CDP phosphotransferase (EC 2.7.4.6), encoded by wsu:WS1991.
- H2O + CTP + H+ ⇌ NH3 + UTP in the cytosol. CTP aminohydrolase (EC 3.5.4.13), encoded by wsu:WS1071.
- ATP + NH3 + UTP → ADP + Phosphate + CTP + 2 H+ in the cytosol. Utp:Ammonia Ligase (Adp-Forming) (EC 6.3.4.2), encoded by hhm:BN341_18130 or wsu:WS0224.
- ATP + UDP ⇌ ADP + UTP in the cytosol. ATP:UDP phosphotransferase (EC 2.7.4.6), encoded by wsu:WS1991.
- 2'-Deoxy-5-hydroxymethylcytidine-5'-diphosphate + ATP ⇌ 2'-Deoxy-5-hydroxymethylcytidine-5'-triphosphate + ADP in the cytosol. Atp:2'-Deoxy-5-Hydroxymethylcytidine-5'-Diphosphate Phosphotransferase (EC 2.7.4.6), encoded by wsu:WS1991.
- H2O + CMP ⇌ Cytosine + alpha-D-Ribose 5-phosphate in the cytosol. Cytidine-5'-Monophosphate Phosphoribohydrolase (EC 3.2.2.10), encoded by rah:Rahaq_0852.
- H2O + H+ + Cytosine → NH3 + Uracil in the cytosol. Cytosine aminohydrolase (EC 3.5.4.1), encoded by wsu:WS1357 or loki:Lokiarch_40350.
- NADP + Hydracrylic acid ⇌ 3-Oxopropanoate + NADPH + H+ in the cytosol. 3-Hydroxypropionate:Nadp+ Oxidoreductase (EC 1.1.1.-, 1.1.1.298), encoded by des:DSOUD_3422.